One subsystem of AGORA2 Enterococcus faecalis WH257, a genome-scale metabolic model of Enterococcus faecalis WH257, version 2.01: 11 reactions and 9 genes.

- ATP + NAD+ → ADP + H+ + NADP+ in the cytosol. NAD Kinase (EC 2.7.1.23), encoded by UCU_RS14310. Rhea 18632; KEGG R00104; MetaNetX MNXR101882.
- dTTP + NAD+ → dTDP + H+ + NADP+ in the cytosol. NAD kinase (dTTP) (EC 2.7.1.23), encoded by UCU_RS14310. MetaNetX MNXR94325.
- Hydrogen peroxide + H+ + NADH → 2 H2O + NAD+ in the cytosol. NADH peroxidase, encoded by UCU_RS11620.
- phosphate + N-Ribosylnicotinamide ⇌ H+ + Nicotinamide + alpha-D-Ribose 1-phosphate in the cytosol. Purine-Nucleoside Phosphorylase (EC 2.4.2.-, 2.4.2.1), encoded by (UCU_RS19945 or UCU_RS19940) or UCU_RS19940. KEGG R02294; MetaNetX MNXR103048.
- H2O + Nicotinamide → Nicotinate + Ammonium in the cytosol. nicotinamidase (EC 3.5.1.19), encoded by UCU_RS17685. MetaNetX MNXR83458.
- H+ + Nicotinate + 5-Phospho-alpha-D-ribose 1-diphosphate → Nicotinate D-ribonucleotide + Diphosphate in the cytosol. NAPRTase (EC 2.4.2.11), encoded by UCU_RS14100. MetaNetX MNXR101910.
- ATP + H+ + Nicotinate D-ribonucleotide → Deamino-NAD+ + Diphosphate in the cytosol. Nicotinate-Nucleotide Adenylyltransferase (EC 2.7.7.1, 2.7.7.18), encoded by 1158628.3.2552_4.peg. Rhea 22863; KEGG R03005; MetaNetX MNXR101978.
- ATP + Deamino-NAD+ + Ammonium → AMP + H+ + NAD+ + Diphosphate in the cytosol. NAD synthase (nh3) (EC 6.3.1.5, 6.3.5.1), encoded by 1158628.3.2226.peg. Rhea 21191; KEGG R00189; MetaNetX MNXR101897.
- 5,6-Dimethylbenzimidazole + Nicotinate D-ribonucleotide → N1-(5-Phospho-alpha-D-ribosyl)-5,6-dimethylbenzimidazole + H+ + Nicotinate in the cytosol. Nicotinate-nucleotide dimethylbenzimidazole phosphoribosyltransferase (EC 2.4.2.21), no gene assigned. MetaNetX MNXR3837.
- H+ + Nicotinate + alpha-D-Ribose 1-phosphate ⇌ Nicotinate D-ribonucleoside + phosphate in the cytosol. nucleotide phosphatase (EC 2.4.2.1), encoded by UCU_RS19940 or UCU_RS19945. MetaNetX MNXR3856.
- H2O + Nicotinate D-ribonucleotide → Nicotinate D-ribonucleoside + phosphate in the cytosol. Nicotinate D-Ribonucleotide Phosphohydrolase (EC 3.1.3.-, 3.1.3.5), encoded by UCU_RS18790. Rhea 30938; KEGG R03346; MetaNetX MNXR102027.

Genes: UCU_RS14310, 1158628.3.2226.peg, UCU_RS14100, UCU_RS17685, 1158628.3.2552_4.peg, UCU_RS19940, UCU_RS19945, UCU_RS11620, UCU_RS18790

Subsystem: NAD metabolism